One subsystem of CAG-269_sp904419495 (ParkinsonLab/Chicken_microbiome), a genome-scale metabolic model of an organism or community that the file does not name: 5 reactions and 2 genes.

- H2O + NAD + Benzaldehyde <-> 2 H+ + NADH + Benzoate in the cytosol. Benzaldehyde:NAD+ oxidoreductase (EC 1.2.1.28), encoded by k141_285_1453_29. KEGG R01419, R01486; MetaNetX MNXR96365.
- H2O + NAD + Gentisate aldehyde <-> 2 H+ + NADH + Gentisate in the cytosol. Gentisate aldehyde:NAD+ oxidoreductase (EC 1.2.1.29), encoded by k141_285_1453_29. KEGG R02655; MetaNetX MNXR105348.
- H2O + NAD + 4-Hydroxyphenylacetaldehyde <-> 2 H+ + NADH + 4-Hydroxyphenylacetate in the cytosol. 4-Hydroxyphenylacetaldehyde:NAD+ oxidoreductase (EC 1.2.1.5), encoded by k141_285_1507_44. MetaNetX MNXR95004.
- H2O + NAD + Protocatechuatealdehyde <-> 2 H+ + NADH + Homoprotocatechuate in the cytosol. 3,4-Dihydroxyphenylacetaldehyde:NAD+ oxidoreductase (EC 1.2.1.5), encoded by k141_285_1507_44. KEGG R03300; MetaNetX MNXR94831.
- H2O + NAD + Cuminaldehyde <-> 2 H+ + NADH + p-Cumate in the cytosol. p-cumic aldehyde:NAD+ oxidoreductase (EC 1.2.1.29), encoded by k141_285_1453_29. KEGG R05235; MetaNetX MNXR109411.

Genes: k141_285_1453_29, k141_285_1507_44

Subsystem: (-)-dehydrodiconiferyl alcohol degradation